Organism: Homo sapiens
Category: Metabolite Pathway / Metabolic

Summary
A triglyceride (TG, triacylglycerol, TAG, or triacylglyceride) is an ester derived from glycerol and three fatty acids. Triglycerides are the main constituents of body fat in humans and other animals, as well as vegetable fat. They are also present in the blood to enable the bidirectional transference of adipose fat and blood glucose from the liver, and are a major component of human skin oils. (Wikipedia) De novo biosynthesis of triglycerides is also known as the phosphatidic acid pathway, and it is mainly associated with the liver and adipose tissue. All membrane-localized enzymes are coloured dark green in the image. First, dihydroxyacetone phosphate (or glycerone phosphate) from glycolysis is used by the cytosolic enzyme glycerol-3-phosphate dehydrogenase [NAD(+)] to synthesize sn-glycerol 3-phosphate. Second, the mitochondrial outer membrane enzyme glycerol-3-phosphate acyltransferase esterifies an acyl-group to the sn-1 position of sn-glycerol 3-phosphate to form 1-acyl-sn-glycerol 3-phosphate (lysophosphatidic acid or LPA). The next three steps are localized to the endoplasmic reticulum membrane. The enzyme 1-acyl-sn-glycerol-3-phosphate acyltransferase converts LPA into phosphatidic acid (1,2-diacyl-sn-glycerol 3-phosphate) by esterifying an acyl-group to the sn-2 position of the glycerol backbone. Next, magnesium-dependent phosphatidate phosphatase catalyzes the conversion of phosphatidic acid into diacylglycerol. Last, the enzyme diacylglycerol O-acyltransferase synthesizes triacylglycerol from diacylglycerol and a fatty acyl-CoA.

Reactions and transport
1. NADH + Dihydroxyacetone phosphate + Hydrogen Ion => NAD + Glycerol 3-phosphate; catalysed by Glycerol-3-phosphate dehydrogenase [NAD(+)], cytoplasmic (GPD1)
2. Pentadecanoyl-CoA + Glycerol 3-phosphate => Coenzyme A + LPA(15:0/0:0); catalysed by Glycerol-3-phosphate acyltransferase 1, mitochondrial (GPAM)
3. LPA(15:0/0:0) + Palmitoleyl-CoA => Coenzyme A + PA(15:0/16:1(9Z)); catalysed by 1-acyl-sn-glycerol-3-phosphate acyltransferase alpha (AGPAT1)
4. Water + PA(15:0/16:1(9Z)) => DG(15:0/16:1(9Z)/0:0) + Phosphate; catalysed by Phosphatidate phosphatase LPIN1 (LPIN1)
5. DG(15:0/16:1(9Z)/0:0) + Pentadecanoyl-CoA => Coenzyme A + TG(15:0/16:1(9Z)/15:0); catalysed by Diacylglycerol O-acyltransferase 1 (DGAT1)

Linked pathways
Glycolysis via Dihydroxyacetone phosphate

Proteins
Glycerol-3-phosphate acyltransferase 1, mitochondrial (GPAM, Q9HCL2); Glycerol-3-phosphate dehydrogenase [NAD(+)], cytoplasmic (GPD1, P21695); 1-acyl-sn-glycerol-3-phosphate acyltransferase alpha (AGPAT1, Q99943); Diacylglycerol O-acyltransferase 1 (DGAT1, O75907); Phosphatidate phosphatase LPIN1 (LPIN1, Q14693)

Metabolites
Coenzyme A; DG(15:0/16:1(9Z)/0:0); Dihydroxyacetone phosphate; Glycerol 3-phosphate; Hydrogen Ion; LPA(15:0/0:0); NAD; NADH; PA(15:0/16:1(9Z)); Palmitoleyl-CoA; Pentadecanoyl-CoA; Phosphate; TG(15:0/16:1(9Z)/15:0); Water

References
PMID 18238778, PMID 21873652, PMID 16214399, PMID 8944226, PMID 24549054, PMID 7772607, PMID 14702039, PMID 17974005

Pathway: De Novo Triacylglycerol Biosynthesis TG(15:0/16:1(9Z)/15:0) (SMP0017127, PW018002)